One subsystem of bin9.mdl (vicru93/Community-scale-metabolic-modelling-in-AD), a genome-scale metabolic model of an organism or community that the file does not name: 10 reactions and 20 genes.
The model file names no subsystems; reactions are grouped by the subsystem or pathway that their identifiers have in BiGG, VMH, KEGG or MetaCyc, so a group may be only a fragment of its pathway.

1. 5-Amino-2-oxopentanoate:2-oxoglutarate aminotransferase, EC 2.6.1.9
   2-Oxoglutarate + L-histidinol-phosphate ⇌ L-Glutamate + imidazole acetol-phosphate  (cytosol)
   Genes: bin9_SPAdes_re-assembly_contigs.fa_assembly.RAST.CDS.767 and bin9_SPAdes_re-assembly_contigs.fa_assembly.RAST.CDS.393

2. 1-(5-phospho-D-ribosyl)-ATP:diphosphate phospho-alpha-D-ribosyl-transferase, EC 2.4.2.17
   ATP + PRPP → PPi + H+ + Phosphoribosyl-ATP  (cytosol)
   Genes: bin9_SPAdes_re-assembly_contigs.fa_assembly.RAST.CDS.1591 and bin9_SPAdes_re-assembly_contigs.fa_assembly.RAST.CDS.283

3. Phosphoribosyl-ATP pyrophosphohydrolase, EC 3.6.1.31
   H2O + Phosphoribosyl-ATP → PPi + 2 H+ + Phosphoribosyl-AMP  (cytosol)
   Genes: bin9_SPAdes_re-assembly_contigs.fa_assembly.RAST.CDS.804_mRNA and bin9_SPAdes_re-assembly_contigs.fa_assembly.RAST.CDS.804

4. 1-(5-phospho-D-ribosyl)-AMP 1,6-hydrolase, EC 3.5.4.19
   H2O + Phosphoribosyl-AMP ⇌ phosphoribosylformiminoaicar-phosphate  (cytosol)
   Genes: bin9_SPAdes_re-assembly_contigs.fa_assembly.RAST.CDS.1628_mRNA and bin9_SPAdes_re-assembly_contigs.fa_assembly.RAST.CDS.1628

5. N-(5'-Phospho-D-ribosylformimino)-5-amino-1- (5''-phospho-D-ribosyl)-4-imidazolecarboxamide ketol-isomerase, EC 5.3.1.16
   H+ + phosphoribosylformiminoaicar-phosphate ⇌ phosphoribulosylformimino-AICAR-phosphate  (cytosol)
   Genes: bin9_SPAdes_re-assembly_contigs.fa_assembly.RAST.CDS.1718_mRNA and bin9_SPAdes_re-assembly_contigs.fa_assembly.RAST.CDS.1718

6. Imidazole-glycerol-3-phosphate synthase, EC 2.4.2.-, 4.1.3.-, 4.3.2.10
   L-Glutamine + phosphoribulosylformimino-AICAR-phosphate → L-Glutamate + 2 H+ + D-erythro-imidazol-glycerol-phosphate + AICAR  (cytosol)
   Genes: bin9_SPAdes_re-assembly_contigs.fa_assembly.RAST.CDS.27_mRNA and bin9_SPAdes_re-assembly_contigs.fa_assembly.RAST.CDS.273 and bin9_SPAdes_re-assembly_contigs.fa_assembly.RAST.CDS.298 and bin9_SPAdes_re-assembly_contigs.fa_assembly.RAST.CDS.27 and bin9_SPAdes_re-assembly_contigs.fa_assembly.RAST.CDS.273_mRNA and bin9_SPAdes_re-assembly_contigs.fa_assembly.RAST.CDS.298_mRNA

7. D-erythro-1-(Imidazol-4-yl)glycerol 3-phosphate hydro-lyase, EC 4.2.1.19
   D-erythro-imidazol-glycerol-phosphate → H2O + imidazole acetol-phosphate  (cytosol)
   Genes: bin9_SPAdes_re-assembly_contigs.fa_assembly.RAST.CDS.96_mRNA and bin9_SPAdes_re-assembly_contigs.fa_assembly.RAST.CDS.96

8. L-Histidinol-phosphate phosphohydrolase, EC 3.1.3.15
   H2O + L-histidinol-phosphate → Phosphate + L-Histidinol  (cytosol)

9. L-Histidinol:NAD+ oxidoreductase, EC 1.1.1.23
   NAD + L-Histidinol ⇌ NADH + H+ + L-Histidinal  (cytosol)
   Genes: bin9_SPAdes_re-assembly_contigs.fa_assembly.RAST.CDS.1119_mRNA and bin9_SPAdes_re-assembly_contigs.fa_assembly.RAST.CDS.1119

10. L-Histidinal:NAD+ oxidoreductase, EC 1.1.1.23
   H2O + NAD + L-Histidinal → NADH + 2 H+ + L-Histidine  (cytosol)
   Genes: bin9_SPAdes_re-assembly_contigs.fa_assembly.RAST.CDS.1119_mRNA and bin9_SPAdes_re-assembly_contigs.fa_assembly.RAST.CDS.1119

Genes: bin9_SPAdes_re-assembly_contigs.fa_assembly.RAST.CDS.767, bin9_SPAdes_re-assembly_contigs.fa_assembly.RAST.CDS.393, bin9_SPAdes_re-assembly_contigs.fa_assembly.RAST.CDS.1591, bin9_SPAdes_re-assembly_contigs.fa_assembly.RAST.CDS.283, bin9_SPAdes_re-assembly_contigs.fa_assembly.RAST.CDS.1119_mRNA, bin9_SPAdes_re-assembly_contigs.fa_assembly.RAST.CDS.1119, bin9_SPAdes_re-assembly_contigs.fa_assembly.RAST.CDS.1628_mRNA, bin9_SPAdes_re-assembly_contigs.fa_assembly.RAST.CDS.1628, bin9_SPAdes_re-assembly_contigs.fa_assembly.RAST.CDS.1718_mRNA, bin9_SPAdes_re-assembly_contigs.fa_assembly.RAST.CDS.1718, bin9_SPAdes_re-assembly_contigs.fa_assembly.RAST.CDS.27_mRNA, bin9_SPAdes_re-assembly_contigs.fa_assembly.RAST.CDS.273, bin9_SPAdes_re-assembly_contigs.fa_assembly.RAST.CDS.298, bin9_SPAdes_re-assembly_contigs.fa_assembly.RAST.CDS.27, bin9_SPAdes_re-assembly_contigs.fa_assembly.RAST.CDS.273_mRNA, bin9_SPAdes_re-assembly_contigs.fa_assembly.RAST.CDS.298_mRNA, bin9_SPAdes_re-assembly_contigs.fa_assembly.RAST.CDS.804_mRNA, bin9_SPAdes_re-assembly_contigs.fa_assembly.RAST.CDS.804, bin9_SPAdes_re-assembly_contigs.fa_assembly.RAST.CDS.96_mRNA, bin9_SPAdes_re-assembly_contigs.fa_assembly.RAST.CDS.96

Subsystem: Histidine metabolism